Variovorax_paradoxus_EPS_SEED_model (yw595/SEED): Reactions with no subsystem (part 3 of 4)
Organism: Variovorax paradoxus EPS
441 reactions and 360 genes.

238. NADH dehydrogenase (menaquinone-8 & 0 protons) (rxn08971), EC 1.6.5.3
   NADH + H+ + Menaquinone 8 => NAD + Menaquinol 8  (cytosol)
   Genes: (peg.5324) or (peg.5141) or (peg.4266)

239. L-Lactate dehydrogenase (menaquinone) (rxn08793), EC 1.1.2.3
   L-Lactate + Menaquinone 8 => Pyruvate + Menaquinol 8  (cytosol)
   Genes: peg.1483

240. L-Lactate dehydrogenase (ubiquinone) (rxn08792), EC 1.1.2.3
   L-Lactate + Ubiquinone-8 <=> Pyruvate + Ubiquinol-8  (cytosol)
   Genes: peg.1483

241. D-Amino acid dehydrogenase (rxn08291), EC 1.4.99.1
   H2O + FAD + D-Alanine <=> NH3 + Pyruvate + FADH2  (cytosol)
   Genes: (peg.3373) or (peg.4294) or (peg.793) or (peg.4654) or (peg.3651)

242. 2-Acetolactate pyruvate-lyase (carboxylating) (rxn02185), EC 2.2.1.6
   TPP + ALCTT <=> Pyruvate + 2-Hydroxyethyl-ThPP  (cytosol)
   Genes: (peg.2607 and peg.3830) or (peg.2606 and peg.2607)

243. (S)-2-Aceto-2-hydroxybutanoate pyruvate-lyase (carboxylating) (rxn03194), EC 2.2.1.6
   2-Oxobutyrate + 2-Hydroxyethyl-ThPP <=> TPP + 2-Aceto-2-hydroxybutanoate  (cytosol)
   Genes: (peg.2607 and peg.3830) or (peg.2606 and peg.2607)

244. Glycolate oxidase (rxn08656)
   Glycolate + Menaquinone 8 => Glyoxalate + Menaquinol 8  (cytosol)
   Genes: peg.228 and peg.229 and peg.230

245. dihydroorotic acid (menaquinone-8) (rxn08336), EC 1.3.3.1
   S-Dihydroorotate + Menaquinone 8 => Orotate + Menaquinol 8  (cytosol)
   Genes: peg.3791

246. Phosphatidylglycerol synthase (n-C14:1) (rxn09110), EC 2.7.8.5
   Glycerol-3-phosphate + CDP-1,2-ditetradec-7-enoylglycerol <=> CMP + Phosphatidylglycerophosphate ditetradec-7-enoyl  (cytosol)
   Genes: (peg.2009) or (peg.5348)

247. phosphatidylglycerol phosphate phosphatase (n-C14:1) (rxn09103), EC 3.1.3.27
   H2O + Phosphatidylglycerophosphate ditetradec-7-enoyl => Phosphate + H+ + Phosphatidylglycerol ditetradec-7-enoyl  (cytosol)
   Genes: (peg.5462) or (peg.534)

248. Phospholipase A1 (phosphatidylglycerol, n-C14:1) (periplasm) (rxn09139), EC 3.1.1.32
   H2O + Phosphatidylglycerol ditetradec-7-enoyl <=> H+ + tetradecenoate + 2-Acyl-sn-glycero-3-phosphoglycerol tetradec-7-enoyl  (cytosol)
   Genes: peg.757

249. Phospholipase A2 (phosphatidylethanolamine, n-C14:1) (periplasm) (rxn09153), EC 3.1.1.4
   H2O + phosphatidylethanolamine ditetradec-7-enoyl <=> H+ + tetradecenoate + 1-Acyl-sn-glycero-3-phosphoethanolamine tetradec-7-enoyl  (cytosol)
   Genes: peg.757

250. Phospholipase A2 (phosphatidylglycerol, n-C14:1) (periplasm) (rxn09160), EC 3.1.1.4
   H2O + Phosphatidylglycerol ditetradec-7-enoyl <=> H+ + tetradecenoate + 1-Acyl-sn-glycero-3-phosphoglycerol tetradec-7-enoyl  (cytosol)
   Genes: peg.757

251. glycerol-3-phosphate acyltransferase (C18:1) (rxn08552), EC 2.3.1.15
   Glycerol-3-phosphate + Octadecenoyl-ACP => ACP + 1-octadec-11-enoyl-sn-glycerol 3-phosphate  (cytosol)
   Genes: peg.1571 and peg.4415

252. 1-octadec-7-enoyl-sn-glycerol 3-phosphate O-acyltransferase (n-C18:1) (rxn08089), EC 2.3.1.51
   Octadecenoyl-ACP + 1-octadec-11-enoyl-sn-glycerol 3-phosphate => ACP + 1,2-dioctadec-11-enoyl-sn-glycerol 3-phosphate  (cytosol)
   Genes: (peg.1020) or (peg.5352) or (peg.5275)

253. CDP-diacylglycerol synthetase (n-C18:1) (rxn08312), EC 2.7.7.41
   CTP + 1,2-dioctadec-11-enoyl-sn-glycerol 3-phosphate <=> PPi + CDP-1,2-dioctadec-11-enoylglycerol  (cytosol)
   Genes: (peg.5353) or (peg.1019) or (peg.3366)

254. Phosphatidylserine syntase (n-C18:1) (rxn09211), EC 2.7.8.8
   L-Serine + CDP-1,2-dioctadec-11-enoylglycerol => CMP + H+ + phosphatidylserine dioctadec-11-enoyl  (cytosol)
   Genes: (peg.2460) or (peg.2610)

255. Phosphatidylserine decarboxylase (n-C18:1) (rxn09203), EC 4.1.1.65
   2 H+ + phosphatidylserine dioctadec-11-enoyl <=> CO2 + phosphatidylethanolamine dioctadec-11-enoyl  (cytosol)
   Genes: peg.1935

256. Phospholipase A1 (phosphatidylethanolamine, n-C18:1) (periplasm) (rxn09136), EC 3.1.1.32
   H2O + phosphatidylethanolamine dioctadec-11-enoyl <=> H+ + octadecenoate + 2-Acyl-sn-glycero-3-phosphoethanolamine octadec-11-enoyl  (cytosol)
   Genes: peg.757

257. Phospholipase A1 (phosphatidate, n-C18:1) (periplasm) (rxn09129), EC 3.1.1.32
   H2O + 1,2-dioctadec-11-enoyl-sn-glycerol 3-phosphate <=> H+ + octadecenoate + 2-octadec-11-enoyl-sn-glycerol 3-phosphate  (cytosol)
   Genes: peg.757

258. diacylglycerol kinase (n-C18:1) (rxn08300), EC 2.7.1.107
   ATP + 1,2-Diacyl-sn-glycerol dioctadec-11-enoyl <=> ADP + 1,2-dioctadec-11-enoyl-sn-glycerol 3-phosphate  (cytosol)
   Genes: peg.2600

259. fatty-acid--CoA ligase (hexadecenoate), peroxisomal (rxn09450), EC 6.2.1.3
   ATP + CoA + H+ + hexadecenoate => PPi + AMP + Hexadecenoyl-CoA  (cytosol)
   Genes: (peg.5787) or (peg.5689) or (peg.902) or (peg.5625) or (peg.88) or (peg.2146) or (peg.4355) or (peg.2298) or (peg.4398) or (peg.1707) or (peg.435) or (peg.1452) or (peg.3694) or (peg.2923) or (peg.4270) or (peg.5491) or (peg.5522) or (peg.4461) or (peg.5424) or (peg.3438) or (peg.2152) or (peg.1694)

260. Phospholipase A2 (phosphatidate, n-C16:1) (periplasm) (rxn09148), EC 3.1.1.4
   H2O + 1,2-dihexadec-9-enoyl-sn-glycerol 3-phosphate <=> H+ + hexadecenoate + 1-hexadec-9-enoyl-sn-glycerol 3-phosphate  (cytosol)
   Genes: peg.757

261. Phospholipase A2 (phosphatidylglycerol, n-C16:1) (periplasm) (rxn09162), EC 3.1.1.4
   H2O + Phosphatidylglycerol dihexadec-9-enoyl <=> H+ + hexadecenoate + 1-Acyl-sn-glycero-3-phosphoglycerol hexadec-9-enoyl  (cytosol)
   Genes: peg.757

262. 1-hexadecanoyl-sn-glycerol 3-phosphate O-acyltransferase (n-C16:0) (rxn08086), EC 2.3.1.51
   Palmitoyl-ACP + 1-hexadecanoyl-sn-glycerol 3-phosphate => ACP + 1,2-dihexadecanoyl-sn-glycerol 3-phosphate  (cytosol)
   Genes: (peg.1020) or (peg.5352) or (peg.5275)

263. Phospholipase A2 (phosphatidylglycerol, n-C12:0) (periplasm) (rxn09158), EC 3.1.1.4
   H2O + Phosphatidylglycerol didodecanoyl <=> H+ + ddca + 1-Acyl-sn-glycero-3-phosphoglycerol dodecanoyl  (cytosol)
   Genes: peg.757

264. 1-tetradec-7-enoyl-sn-glycerol 3-phosphate O-acyltransferase (n-C14:1) (rxn08085), EC 2.3.1.51
   Tetradecenoyl-ACP + 1-tetradec-7-enoyl-sn-glycerol 3-phosphate => ACP + 1,2-ditetradec-7-enoyl-sn-glycerol 3-phosphate  (cytosol)
   Genes: (peg.1020) or (peg.5352) or (peg.5275)

265. diacylglycerol kinase (n-C14:1) (rxn08296), EC 2.7.1.107
   ATP + 1,2-Diacyl-sn-glycerol ditetradec-7-enoyl <=> ADP + 1,2-ditetradec-7-enoyl-sn-glycerol 3-phosphate  (cytosol)
   Genes: peg.2600

266. CDP-diacylglycerol synthetase (n-C14:1) (rxn08308), EC 2.7.7.41
   CTP + 1,2-ditetradec-7-enoyl-sn-glycerol 3-phosphate <=> PPi + CDP-1,2-ditetradec-7-enoylglycerol  (cytosol)
   Genes: (peg.5353) or (peg.1019) or (peg.3366)

267. Phosphatidylserine syntase (n-C14:1) (rxn09207), EC 2.7.8.8
   L-Serine + CDP-1,2-ditetradec-7-enoylglycerol => CMP + H+ + phosphatidylserine ditetradec-7-enoyl  (cytosol)
   Genes: (peg.2460) or (peg.2610)

268. Phosphatidylserine decarboxylase (n-C14:1) (rxn09199), EC 4.1.1.65
   2 H+ + phosphatidylserine ditetradec-7-enoyl <=> CO2 + phosphatidylethanolamine ditetradec-7-enoyl  (cytosol)
   Genes: peg.1935

269. myristoyl-1-acylglycerol-3-phosphate O-acyltransferase (rxn10212), EC 2.3.1.51
   Myristoyl-CoA + 1-tetradecanoyl-sn-glycerol 3-phosphate => CoA + 1,2-ditetradecanoyl-sn-glycerol 3-phosphate  (cytosol)
   Genes: (peg.1020) or (peg.5352) or (peg.5275)

270. CDP-diacylglycerol synthetase (n-C14:0) (rxn08307), EC 2.7.7.41
   CTP + 1,2-ditetradecanoyl-sn-glycerol 3-phosphate <=> PPi + CDP-1,2-ditetradecanoylglycerol  (cytosol)
   Genes: (peg.5353) or (peg.1019) or (peg.3366)

271. Phosphatidylserine syntase (n-C14:0) (rxn09206), EC 2.7.8.8
   L-Serine + CDP-1,2-ditetradecanoylglycerol => CMP + H+ + phosphatidylserine ditetradecanoyl  (cytosol)
   Genes: (peg.2460) or (peg.2610)

272. Phosphatidylserine decarboxylase (n-C14:0) (rxn09198), EC 4.1.1.65
   2 H+ + phosphatidylserine ditetradecanoyl <=> CO2 + phosphatidylethanolamine ditetradecanoyl  (cytosol)
   Genes: peg.1935

273. diacylglycerol kinase (n-C14:0) (rxn08295), EC 2.7.1.107
   ATP + 1,2-Diacyl-sn-glycerol ditetradecanoyl <=> ADP + 1,2-ditetradecanoyl-sn-glycerol 3-phosphate  (cytosol)
   Genes: peg.2600

274. 1-tetradecanoyl-sn-glycerol 3-phosphate O-acyltransferase (n-C14:0) (rxn08084), EC 2.3.1.51
   Myristoyl-ACP + 1-tetradecanoyl-sn-glycerol 3-phosphate => ACP + 1,2-ditetradecanoyl-sn-glycerol 3-phosphate  (cytosol)
   Genes: (peg.1020) or (peg.5352) or (peg.5275)

275. 4-methyl-3-oxo-hexanoyl-ACP:NADP+ oxidoreductase (rxn05360), EC 1.1.1.0
   NADPH + H+ + 4-methyl-3-oxo-hexanoyl-ACP <=> NADP + 4-methyl-3-hydroxy-hexanoyl-ACP  (cytosol)
   Genes: (peg.711) or (peg.3645 and peg.3649) or (peg.1574) or (peg.779) or (peg.94) or (peg.3711) or (peg.1850) or (peg.4240) or (peg.3858) or (peg.4275) or (peg.2964) or (peg.5129) or (peg.2302) or (peg.2695 and peg.2696) or (peg.2411) or (peg.389) or (peg.1698) or (peg.1111) or (peg.3219) or (peg.1939) or (peg.1389)

276. 4-methyl-3-hydroxy-hexanoyl-ACP hydro-lyase (rxn05361), EC 4.2.1.0
   4-methyl-3-hydroxy-hexanoyl-ACP <=> H2O + 4-methyl-trans-hex-2-enoyl-ACP  (cytosol)
   Genes: peg.3360

277. 4-methyl-trans-hex-2-enoyl-ACP:NADP+ oxidoreductase (A-specific) (rxn05362), EC 1.3.1.0
   NADPH + H+ + 4-methyl-trans-hex-2-enoyl-ACP => NADP + 4-methyl-hexanoyl-ACP  (cytosol)
   Genes: peg.5818

278. 4-methyl-hexanoyl-ACP:malonyl-[acyl-carrier-protein] C-acyltransferase (decarboxylating) (rxn05363), EC 2.3.1.0
   H+ + Malonyl-acyl-carrierprotein- + 4-methyl-hexanoyl-ACP => CO2 + ACP + 6-methyl-3-oxo-octanoyl-ACP  (cytosol)
   Genes: (peg.1572 and peg.1576 and peg.2276 and peg.36) or (peg.1572 and peg.2276 and peg.2282 and peg.36) or (peg.1572 and peg.2172) or (peg.2172 and peg.2276) or (peg.2276 and peg.2282) or (peg.1572 and peg.1576)

279. 6-methyl-3-oxo-octanoyl-ACP:NADP+ oxidoreductase (rxn05364), EC 1.1.1.0
   NADPH + H+ + 6-methyl-3-oxo-octanoyl-ACP <=> NADP + 6-methyl-3-hydroxy-octanoyl-ACP  (cytosol)
   Genes: (peg.711) or (peg.3645 and peg.3649) or (peg.1574) or (peg.779) or (peg.94) or (peg.3711) or (peg.1850) or (peg.4240) or (peg.3858) or (peg.4275) or (peg.2964) or (peg.5129) or (peg.2302) or (peg.2695 and peg.2696) or (peg.2411) or (peg.389) or (peg.1698) or (peg.1111) or (peg.3219) or (peg.1939) or (peg.1389)

280. 6-methyl-3-hydroxy-octanoyl-ACP hydro-lyase (rxn05365), EC 4.2.1.0
   6-methyl-3-hydroxy-octanoyl-ACP <=> H2O + 6-methyl-trans-oct-2-enoyl-ACP  (cytosol)
   Genes: peg.3360

281. 6-methyl-trans-oct-2-enoyl-ACP:NAD+ oxidoreductase (A-specific) (rxn05434), EC 1.3.1.0
   NADH + H+ + 6-methyl-trans-oct-2-enoyl-ACP => NAD + 6-methyl-octanoyl-ACP  (cytosol)
   Genes: peg.2880

282. 6-methyl-octanoyl-ACP:malonyl-[acyl-carrier-protein] C-acyltransferase (decarboxylating) (rxn05367), EC 2.3.1.0
   H+ + Malonyl-acyl-carrierprotein- + 6-methyl-octanoyl-ACP => CO2 + ACP + 8-methyl-3-oxo-decanoyl-ACP  (cytosol)
   Genes: (peg.1572 and peg.1576 and peg.2276 and peg.36) or (peg.1572 and peg.2276 and peg.2282 and peg.36) or (peg.1572 and peg.2172) or (peg.2172 and peg.2276) or (peg.2276 and peg.2282) or (peg.1572 and peg.1576)

283. 8-methyl-3-oxo-decanoyl-ACP:NADP+ oxidoreductase (rxn05368), EC 1.1.1.0
   NADPH + H+ + 8-methyl-3-oxo-decanoyl-ACP <=> NADP + 8-methyl-3-hydroxy-decanoyl-ACP  (cytosol)
   Genes: (peg.711) or (peg.3645 and peg.3649) or (peg.1574) or (peg.779) or (peg.94) or (peg.3711) or (peg.1850) or (peg.4240) or (peg.3858) or (peg.4275) or (peg.2964) or (peg.5129) or (peg.2302) or (peg.2695 and peg.2696) or (peg.2411) or (peg.389) or (peg.1698) or (peg.1111) or (peg.3219) or (peg.1939) or (peg.1389)

284. 8-methyl-3-hydroxy-decanoyl-ACP hydro-lyase (rxn05369), EC 4.2.1.0
   8-methyl-3-hydroxy-decanoyl-ACP <=> H2O + 8-methyl-trans-dec-2-enoyl-ACP  (cytosol)
   Genes: peg.3360

285. 8-methyl-trans-dec-2-enoyl-ACP:NADP+ oxidoreductase (A-specific) (rxn05370), EC 1.3.1.0
   NADPH + H+ + 8-methyl-trans-dec-2-enoyl-ACP => NADP + 8-methyl-decanoyl-ACP  (cytosol)
   Genes: peg.5818

286. 8-methyl-decanoyl-ACP:malonyl-[acyl-carrier-protein] C-acyltransferase (decarboxylating) (rxn05371), EC 2.3.1.0
   H+ + Malonyl-acyl-carrierprotein- + 8-methyl-decanoyl-ACP => CO2 + ACP + 10-methyl-3-oxo-dodecanoyl-ACP  (cytosol)
   Genes: (peg.1572 and peg.1576 and peg.2276 and peg.36) or (peg.1572 and peg.2276 and peg.2282 and peg.36) or (peg.1572 and peg.2172) or (peg.2172 and peg.2276) or (peg.2276 and peg.2282) or (peg.1572 and peg.1576)

287. 10-methyl-3-oxo-dodecanoyl-ACP:NADP+ oxidoreductase (rxn05372), EC 1.1.1.0
   NADPH + H+ + 10-methyl-3-oxo-dodecanoyl-ACP <=> NADP + 10-methyl-3-hydroxy-dodecanoyl-ACP  (cytosol)
   Genes: (peg.711) or (peg.3645 and peg.3649) or (peg.1574) or (peg.779) or (peg.94) or (peg.3711) or (peg.1850) or (peg.4240) or (peg.3858) or (peg.4275) or (peg.2964) or (peg.5129) or (peg.2302) or (peg.2695 and peg.2696) or (peg.2411) or (peg.389) or (peg.1698) or (peg.1111) or (peg.3219) or (peg.1939) or (peg.1389)

288. 10-methyl-3-hydroxy-dodecanoyl-ACP hydro-lyase (rxn05373), EC 4.2.1.0
   10-methyl-3-hydroxy-dodecanoyl-ACP <=> H2O + 10-methyl-trans-dodec-2-enoyl-ACP  (cytosol)
   Genes: peg.3360

289. 10-methyl-trans-dodec-2-enoyl-ACP:NADP+ oxidoreductase (A-specific) (rxn05374), EC 1.3.1.0
   NADPH + H+ + 10-methyl-trans-dodec-2-enoyl-ACP => NADP + 10-methyl-dodecanoyl-ACP  (cytosol)
   Genes: peg.5818

290. 10-methyl-dodecanoyl-ACP:malonyl-[acyl-carrier-protein] C-acyltransferase (decarboxylating) (rxn05375), EC 2.3.1.0
   H+ + Malonyl-acyl-carrierprotein- + 10-methyl-dodecanoyl-ACP => CO2 + ACP + 12-methyl-3-oxo-tetra-decanoyl-ACP  (cytosol)
   Genes: (peg.1572 and peg.1576 and peg.2276 and peg.36) or (peg.1572 and peg.2276 and peg.2282 and peg.36) or (peg.1572 and peg.2172) or (peg.2172 and peg.2276) or (peg.2276 and peg.2282) or (peg.1572 and peg.1576)

291. 12-methyl-3-oxo-tetra-decanoyl-ACP:NADP+ oxidoreductase (rxn05376), EC 1.1.1.0
   NADPH + H+ + 12-methyl-3-oxo-tetra-decanoyl-ACP <=> NADP + 12-methyl-3-hydroxy-tetra-decanoyl-ACP  (cytosol)
   Genes: (peg.711) or (peg.3645 and peg.3649) or (peg.1574) or (peg.779) or (peg.94) or (peg.3711) or (peg.1850) or (peg.4240) or (peg.3858) or (peg.4275) or (peg.2964) or (peg.5129) or (peg.2302) or (peg.2695 and peg.2696) or (peg.2411) or (peg.389) or (peg.1698) or (peg.1111) or (peg.3219) or (peg.1939) or (peg.1389)

292. 12-methyl-3-hydroxy-tetra-decanoyl-ACP hydro-lyase (rxn05377), EC 4.2.1.0
   12-methyl-3-hydroxy-tetra-decanoyl-ACP <=> H2O + 12-methyl-trans-tetra-dec-2-enoyl-ACP  (cytosol)
   Genes: peg.3360

293. 12-methyl-trans-tetra-dec-2-enoyl-ACP:NADP+ oxidoreductase (A-specific) (rxn05378), EC 1.3.1.0
   NADPH + H+ + 12-methyl-trans-tetra-dec-2-enoyl-ACP => NADP + 12-methyl-tetra-decanoyl-ACP  (cytosol)
   Genes: peg.5818

294. 12-methyl-tetra-decanoyl-ACP:malonyl-[acyl-carrier-protein] C-acyltransferase (decarboxylating) (rxn05379), EC 2.3.1.0
   H+ + Malonyl-acyl-carrierprotein- + 12-methyl-tetra-decanoyl-ACP => CO2 + ACP + 14-methyl-3-oxo-hexa-decanoyl-ACP  (cytosol)
   Genes: (peg.1572 and peg.1576 and peg.2276 and peg.36) or (peg.1572 and peg.2276 and peg.2282 and peg.36) or (peg.1572 and peg.2172) or (peg.2172 and peg.2276) or (peg.2276 and peg.2282) or (peg.1572 and peg.1576)

295. 14-methyl-3-oxo-hexa-decanoyl-ACP:NADP+ oxidoreductase (rxn05380), EC 1.1.1.0
   NADPH + H+ + 14-methyl-3-oxo-hexa-decanoyl-ACP <=> NADP + 14-methyl-3-hydroxy-hexa-decanoyl-ACP  (cytosol)
   Genes: (peg.711) or (peg.3645 and peg.3649) or (peg.1574) or (peg.779) or (peg.94) or (peg.3711) or (peg.1850) or (peg.4240) or (peg.3858) or (peg.4275) or (peg.2964) or (peg.5129) or (peg.2302) or (peg.2695 and peg.2696) or (peg.2411) or (peg.389) or (peg.1698) or (peg.1111) or (peg.3219) or (peg.1939) or (peg.1389)

296. 14-methyl-3-hydroxy-hexa-decanoyl-ACP hydro-lyase (rxn05381), EC 4.2.1.0
   14-methyl-3-hydroxy-hexa-decanoyl-ACP <=> H2O + 14-methyl-trans-hexa-dec-2-enoyl-ACP  (cytosol)
   Genes: peg.3360

297. 14-methyl-trans-hexa-dec-2-enoyl-ACP:NAD+ oxidoreductase (A-specific) (rxn05438), EC 1.3.1.0
   NADH + H+ + 14-methyl-trans-hexa-dec-2-enoyl-ACP => NAD + 14-methyl-hexa-decanoyl-ACP  (cytosol)
   Genes: peg.2880

298. 14-methyl-trans-hexa-dec-2-enoyl-ACP:NADP+ oxidoreductase (A-specific) (rxn05382), EC 1.3.1.0
   NADPH + H+ + 14-methyl-trans-hexa-dec-2-enoyl-ACP => NADP + 14-methyl-hexa-decanoyl-ACP  (cytosol)
   Genes: peg.5818

299. 12-methyl-trans-tetra-dec-2-enoyl-ACP:NAD+ oxidoreductase (A-specific) (rxn05437), EC 1.3.1.0
   NADH + H+ + 12-methyl-trans-tetra-dec-2-enoyl-ACP => NAD + 12-methyl-tetra-decanoyl-ACP  (cytosol)
   Genes: peg.2880

300. 10-methyl-trans-dodec-2-enoyl-ACP:NAD+ oxidoreductase (A-specific) (rxn05436), EC 1.3.1.0
   NADH + H+ + 10-methyl-trans-dodec-2-enoyl-ACP => NAD + 10-methyl-dodecanoyl-ACP  (cytosol)
   Genes: peg.2880

301. 8-methyl-trans-dec-2-enoyl-ACP:NAD+ oxidoreductase (A-specific) (rxn05435), EC 1.3.1.0
   NADH + H+ + 8-methyl-trans-dec-2-enoyl-ACP => NAD + 8-methyl-decanoyl-ACP  (cytosol)
   Genes: peg.2880

302. 6-methyl-trans-oct-2-enoyl-ACP:NADP+ oxidoreductase (A-specific) (rxn05366), EC 1.3.1.0
   NADPH + H+ + 6-methyl-trans-oct-2-enoyl-ACP => NADP + 6-methyl-octanoyl-ACP  (cytosol)
   Genes: peg.5818

303. 4-methyl-trans-hex-2-enoyl-ACP:NAD+ oxidoreductase (A-specific) (rxn05433), EC 1.3.1.0
   NADH + H+ + 4-methyl-trans-hex-2-enoyl-ACP => NAD + 4-methyl-hexanoyl-ACP  (cytosol)
   Genes: peg.2880

304. 5-methyl-3-oxo-hexanoyl-ACP:NADP+ oxidoreductase (rxn05385), EC 1.1.1.0
   NADPH + H+ + 5-methyl-3-oxo-hexanoyl-ACP <=> NADP + 5-methyl-3-hydroxy-hexanoyl-ACP  (cytosol)
   Genes: (peg.711) or (peg.3645 and peg.3649) or (peg.1574) or (peg.779) or (peg.94) or (peg.3711) or (peg.1850) or (peg.4240) or (peg.3858) or (peg.4275) or (peg.2964) or (peg.5129) or (peg.2302) or (peg.2695 and peg.2696) or (peg.2411) or (peg.389) or (peg.1698) or (peg.1111) or (peg.3219) or (peg.1939) or (peg.1389)

305. 5-methyl-3-hydroxy-hexanoyl-ACP hydro-lyase (rxn05386), EC 4.2.1.0
   5-methyl-3-hydroxy-hexanoyl-ACP <=> H2O + 5-methyl-trans-hex-2-enoyl-ACP  (cytosol)
   Genes: peg.3360

306. 5-methyl-trans-hex-2-enoyl-ACP:NADP+ oxidoreductase (A-specific) (rxn05387), EC 1.3.1.0
   NADPH + H+ + 5-methyl-trans-hex-2-enoyl-ACP => NADP + 5-methyl-hexanoyl-ACP  (cytosol)
   Genes: peg.5818

307. 5-methyl-hexanoyl-ACP:malonyl-[acyl-carrier-protein] C-acyltransferase (decarboxylating) (rxn05388), EC 2.3.1.0
   H+ + Malonyl-acyl-carrierprotein- + 5-methyl-hexanoyl-ACP => CO2 + ACP + 7-methyl-3-oxo-octanoyl-ACP  (cytosol)
   Genes: (peg.1572 and peg.1576 and peg.2276 and peg.36) or (peg.1572 and peg.2276 and peg.2282 and peg.36) or (peg.1572 and peg.2172) or (peg.2172 and peg.2276) or (peg.2276 and peg.2282) or (peg.1572 and peg.1576)

308. 7-methyl-3-oxo-octanoyl-ACP:NADP+ oxidoreductase (rxn05389), EC 1.1.1.0
   NADPH + H+ + 7-methyl-3-oxo-octanoyl-ACP <=> NADP + 7-methyl-3-hydroxy-octanoyl-ACP  (cytosol)
   Genes: (peg.711) or (peg.3645 and peg.3649) or (peg.1574) or (peg.779) or (peg.94) or (peg.3711) or (peg.1850) or (peg.4240) or (peg.3858) or (peg.4275) or (peg.2964) or (peg.5129) or (peg.2302) or (peg.2695 and peg.2696) or (peg.2411) or (peg.389) or (peg.1698) or (peg.1111) or (peg.3219) or (peg.1939) or (peg.1389)

309. 7-methyl-3-hydroxy-octanoyl-ACP hydro-lyase (rxn05390), EC 4.2.1.0
   7-methyl-3-hydroxy-octanoyl-ACP <=> H2O + 7-methyl-trans-oct-2-enoyl-ACP  (cytosol)
   Genes: peg.3360

310. 7-methyl-trans-oct-2-enoyl-ACP:NADP+ oxidoreductase (A-specific) (rxn05391), EC 1.3.1.0
   NADPH + H+ + 7-methyl-trans-oct-2-enoyl-ACP => NADP + 7-methyl-octanoyl-ACP  (cytosol)
   Genes: peg.5818

311. 7-methyl-octanoyl-ACP:malonyl-[acyl-carrier-protein] C-acyltransferase (decarboxylating) (rxn05392), EC 2.3.1.0
   H+ + Malonyl-acyl-carrierprotein- + 7-methyl-octanoyl-ACP => CO2 + ACP + 9-methyl-3-oxo-decanoyl-ACP  (cytosol)
   Genes: (peg.1572 and peg.1576 and peg.2276 and peg.36) or (peg.1572 and peg.2276 and peg.2282 and peg.36) or (peg.1572 and peg.2172) or (peg.2172 and peg.2276) or (peg.2276 and peg.2282) or (peg.1572 and peg.1576)

312. 9-methyl-3-oxo-decanoyl-ACP:NADP+ oxidoreductase (rxn05393), EC 1.1.1.0
   NADPH + H+ + 9-methyl-3-oxo-decanoyl-ACP <=> NADP + 9-methyl-3-hydroxy-decanoyl-ACP  (cytosol)
   Genes: (peg.711) or (peg.3645 and peg.3649) or (peg.1574) or (peg.779) or (peg.94) or (peg.3711) or (peg.1850) or (peg.4240) or (peg.3858) or (peg.4275) or (peg.2964) or (peg.5129) or (peg.2302) or (peg.2695 and peg.2696) or (peg.2411) or (peg.389) or (peg.1698) or (peg.1111) or (peg.3219) or (peg.1939) or (peg.1389)

313. 9-methyl-3-hydroxy-decanoyl-ACP hydro-lyase (rxn05394), EC 4.2.1.0
   9-methyl-3-hydroxy-decanoyl-ACP <=> H2O + 9-methyl-trans-dec-2-enoyl-ACP  (cytosol)
   Genes: peg.3360

314. 9-methyl-trans-dec-2-enoyl-ACP:NAD+ oxidoreductase (A-specific) (rxn05441), EC 1.3.1.0
   NADH + H+ + 9-methyl-trans-dec-2-enoyl-ACP => NAD + 9-methyl-decanoyl-ACP  (cytosol)
   Genes: peg.2880

315. 9-methyl-decanoyl-ACP:malonyl-[acyl-carrier-protein] C-acyltransferase (decarboxylating) (rxn05396), EC 2.3.1.0
   H+ + Malonyl-acyl-carrierprotein- + 9-methyl-decanoyl-ACP => CO2 + ACP + 11-methyl-3-oxo-dodecanoyl-ACP  (cytosol)
   Genes: (peg.1572 and peg.1576 and peg.2276 and peg.36) or (peg.1572 and peg.2276 and peg.2282 and peg.36) or (peg.1572 and peg.2172) or (peg.2172 and peg.2276) or (peg.2276 and peg.2282) or (peg.1572 and peg.1576)

316. 11-methyl-3-oxo-dodecanoyl-ACP:NADP+ oxidoreductase (rxn05397), EC 1.1.1.0
   NADPH + H+ + 11-methyl-3-oxo-dodecanoyl-ACP <=> NADP + 11-methyl-3-hydroxy-dodecanoyl-ACP  (cytosol)
   Genes: (peg.711) or (peg.3645 and peg.3649) or (peg.1574) or (peg.779) or (peg.94) or (peg.3711) or (peg.1850) or (peg.4240) or (peg.3858) or (peg.4275) or (peg.2964) or (peg.5129) or (peg.2302) or (peg.2695 and peg.2696) or (peg.2411) or (peg.389) or (peg.1698) or (peg.1111) or (peg.3219) or (peg.1939) or (peg.1389)

317. 11-methyl-3-hydroxy-dodecanoyl-ACP hydro-lyase (rxn05398), EC 4.2.1.0
   11-methyl-3-hydroxy-dodecanoyl-ACP <=> H2O + 11-methyl-trans-dodec-2-enoyl-ACP  (cytosol)
   Genes: peg.3360

318. 11-methyl-trans-dodec-2-enoyl-ACP:NAD+ oxidoreductase (A-specific) (rxn05442), EC 1.3.1.0
   NADH + H+ + 11-methyl-trans-dodec-2-enoyl-ACP => NAD + 11-methyl-dodecanoyl-ACP  (cytosol)
   Genes: peg.2880

319. 11-methyl-dodecanoyl-ACP:malonyl-[acyl-carrier-protein] C-acyltransferase (decarboxylating) (rxn05400), EC 2.3.1.0
   H+ + Malonyl-acyl-carrierprotein- + 11-methyl-dodecanoyl-ACP => CO2 + ACP + 13-methyl-3-oxo-tetra-decanoyl-ACP  (cytosol)
   Genes: (peg.1572 and peg.1576 and peg.2276 and peg.36) or (peg.1572 and peg.2276 and peg.2282 and peg.36) or (peg.1572 and peg.2172) or (peg.2172 and peg.2276) or (peg.2276 and peg.2282) or (peg.1572 and peg.1576)

320. 13-methyl-3-oxo-tetra-decanoyl-ACP:NADP+ oxidoreductase (rxn05401), EC 1.1.1.0
   NADPH + H+ + 13-methyl-3-oxo-tetra-decanoyl-ACP <=> NADP + 13-methyl-3-hydroxy-tetra-decanoyl-ACP  (cytosol)
   Genes: (peg.711) or (peg.3645 and peg.3649) or (peg.1574) or (peg.779) or (peg.94) or (peg.3711) or (peg.1850) or (peg.4240) or (peg.3858) or (peg.4275) or (peg.2964) or (peg.5129) or (peg.2302) or (peg.2695 and peg.2696) or (peg.2411) or (peg.389) or (peg.1698) or (peg.1111) or (peg.3219) or (peg.1939) or (peg.1389)

321. 13-methyl-3-hydroxy-tetra-decanoyl-ACP hydro-lyase (rxn05402), EC 4.2.1.0
   13-methyl-3-hydroxy-tetra-decanoyl-ACP <=> H2O + 13-methyl-trans-tetra-dec-2-enoyl-ACP  (cytosol)
   Genes: peg.3360

322. 13-methyl-trans-tetra-dec-2-enoyl-ACP:NAD+ oxidoreductase (A-specific) (rxn05443), EC 1.3.1.0
   NADH + H+ + 13-methyl-trans-tetra-dec-2-enoyl-ACP => NAD + 13-methyl-tetra-decanoyl-ACP  (cytosol)
   Genes: peg.2880

323. 13-methyl-tetra-decanoyl-ACP:malonyl-[acyl-carrier-protein] C-acyltransferase (decarboxylating) (rxn05404), EC 2.3.1.0
   H+ + Malonyl-acyl-carrierprotein- + 13-methyl-tetra-decanoyl-ACP => CO2 + ACP + 15-methyl-3-oxo-hexa-decanoyl-ACP  (cytosol)
   Genes: (peg.1572 and peg.1576 and peg.2276 and peg.36) or (peg.1572 and peg.2276 and peg.2282 and peg.36) or (peg.1572 and peg.2172) or (peg.2172 and peg.2276) or (peg.2276 and peg.2282) or (peg.1572 and peg.1576)

324. 15-methyl-3-oxo-hexa-decanoyl-ACP:NADP+ oxidoreductase (rxn05405), EC 1.1.1.0
   NADPH + H+ + 15-methyl-3-oxo-hexa-decanoyl-ACP <=> NADP + 15-methyl-3-hydroxy-hexa-decanoyl-ACP  (cytosol)
   Genes: (peg.711) or (peg.3645 and peg.3649) or (peg.1574) or (peg.779) or (peg.94) or (peg.3711) or (peg.1850) or (peg.4240) or (peg.3858) or (peg.4275) or (peg.2964) or (peg.5129) or (peg.2302) or (peg.2695 and peg.2696) or (peg.2411) or (peg.389) or (peg.1698) or (peg.1111) or (peg.3219) or (peg.1939) or (peg.1389)

325. 15-methyl-3-hydroxy-hexa-decanoyl-ACP hydro-lyase (rxn05406), EC 4.2.1.0
   15-methyl-3-hydroxy-hexa-decanoyl-ACP <=> H2O + 15-methyl-trans-hexa-dec-2-enoyl-ACP  (cytosol)
   Genes: peg.3360

326. 15-methyl-trans-hexa-dec-2-enoyl-ACP:NAD+ oxidoreductase (A-specific) (rxn05444), EC 1.3.1.0
   NADH + H+ + 15-methyl-trans-hexa-dec-2-enoyl-ACP => NAD + 15-methyl-hexa-decanoyl-ACP  (cytosol)
   Genes: peg.2880

327. 15-methyl-trans-hexa-dec-2-enoyl-ACP:NADP+ oxidoreductase (A-specific) (rxn05407), EC 1.3.1.0
   NADPH + H+ + 15-methyl-trans-hexa-dec-2-enoyl-ACP => NADP + 15-methyl-hexa-decanoyl-ACP  (cytosol)
   Genes: peg.5818

328. 13-methyl-trans-tetra-dec-2-enoyl-ACP:NADP+ oxidoreductase (A-specific) (rxn05403), EC 1.3.1.0
   NADPH + H+ + 13-methyl-trans-tetra-dec-2-enoyl-ACP => NADP + 13-methyl-tetra-decanoyl-ACP  (cytosol)
   Genes: peg.5818

329. 11-methyl-trans-dodec-2-enoyl-ACP:NADP+ oxidoreductase (A-specific) (rxn05399), EC 1.3.1.0
   NADPH + H+ + 11-methyl-trans-dodec-2-enoyl-ACP => NADP + 11-methyl-dodecanoyl-ACP  (cytosol)
   Genes: peg.5818

330. 9-methyl-trans-dec-2-enoyl-ACP:NADP+ oxidoreductase (A-specific) (rxn05395), EC 1.3.1.0
   NADPH + H+ + 9-methyl-trans-dec-2-enoyl-ACP => NADP + 9-methyl-decanoyl-ACP  (cytosol)
   Genes: peg.5818

331. 7-methyl-trans-oct-2-enoyl-ACP:NAD+ oxidoreductase (A-specific) (rxn05440), EC 1.3.1.0
   NADH + H+ + 7-methyl-trans-oct-2-enoyl-ACP => NAD + 7-methyl-octanoyl-ACP  (cytosol)
   Genes: peg.2880

332. 5-methyl-trans-hex-2-enoyl-ACP:NAD+ oxidoreductase (A-specific) (rxn05439), EC 1.3.1.0
   NADH + H+ + 5-methyl-trans-hex-2-enoyl-ACP => NAD + 5-methyl-hexanoyl-ACP  (cytosol)
   Genes: peg.2880

333. 4-methyl-3-oxo-pentanoyl-ACP:NADP+ oxidoreductase (rxn05410), EC 1.1.1.0
   NADPH + H+ + 4-methyl-3-oxo-pentanoyl-ACP <=> NADP + 4-methyl-3-hydroxy-pentanoyl-ACP  (cytosol)
   Genes: (peg.711) or (peg.3645 and peg.3649) or (peg.1574) or (peg.779) or (peg.94) or (peg.3711) or (peg.1850) or (peg.4240) or (peg.3858) or (peg.4275) or (peg.2964) or (peg.5129) or (peg.2302) or (peg.2695 and peg.2696) or (peg.2411) or (peg.389) or (peg.1698) or (peg.1111) or (peg.3219) or (peg.1939) or (peg.1389)

334. 4-methyl-3-hydroxy-pentanoyl-ACP hydro-lyase (rxn05411), EC 4.2.1.0
   4-methyl-3-hydroxy-pentanoyl-ACP <=> H2O + 4-methyl-trans-pent-2-enoyl-ACP  (cytosol)
   Genes: peg.3360

335. 4-methyl-trans-pent-2-enoyl-ACP:NADP+ oxidoreductase (A-specific) (rxn05412), EC 1.3.1.0
   NADPH + H+ + 4-methyl-trans-pent-2-enoyl-ACP => NADP + 4-methyl-pentanoyl-ACP  (cytosol)
   Genes: peg.5818

336. 4-methyl-pentanoyl-ACP:malonyl-[acyl-carrier-protein] C-acyltransferase (decarboxylating) (rxn05413), EC 2.3.1.0
   H+ + Malonyl-acyl-carrierprotein- + 4-methyl-pentanoyl-ACP => CO2 + ACP + 6-methyl-3-oxo-heptanoyl-ACP  (cytosol)
   Genes: (peg.1572 and peg.1576 and peg.2276 and peg.36) or (peg.1572 and peg.2276 and peg.2282 and peg.36) or (peg.1572 and peg.2172) or (peg.2172 and peg.2276) or (peg.2276 and peg.2282) or (peg.1572 and peg.1576)

337. 6-methyl-3-oxo-heptanoyl-ACP:NADP+ oxidoreductase (rxn05414), EC 1.1.1.0
   NADPH + H+ + 6-methyl-3-oxo-heptanoyl-ACP <=> NADP + 6-methyl-3-hydroxy-heptanoyl-ACP  (cytosol)
   Genes: (peg.711) or (peg.3645 and peg.3649) or (peg.1574) or (peg.779) or (peg.94) or (peg.3711) or (peg.1850) or (peg.4240) or (peg.3858) or (peg.4275) or (peg.2964) or (peg.5129) or (peg.2302) or (peg.2695 and peg.2696) or (peg.2411) or (peg.389) or (peg.1698) or (peg.1111) or (peg.3219) or (peg.1939) or (peg.1389)

338. 6-methyl-3-hydroxy-heptanoyl-ACP hydro-lyase (rxn05415), EC 4.2.1.0
   6-methyl-3-hydroxy-heptanoyl-ACP <=> H2O + 6-methyl-trans-hept-2-enoyl-ACP  (cytosol)
   Genes: peg.3360

339. 6-methyl-trans-hept-2-enoyl-ACP:NAD+ oxidoreductase (A-specific) (rxn05446), EC 1.3.1.0
   NADH + H+ + 6-methyl-trans-hept-2-enoyl-ACP => NAD + 6-methyl-heptanoyl-ACP  (cytosol)
   Genes: peg.2880

340. 6-methyl-heptanoyl-ACP:malonyl-[acyl-carrier-protein] C-acyltransferase (decarboxylating) (rxn05417), EC 2.3.1.0
   H+ + Malonyl-acyl-carrierprotein- + 6-methyl-heptanoyl-ACP => CO2 + ACP + 8-methyl-3-oxo-nonanoyl-ACP  (cytosol)
   Genes: (peg.1572 and peg.1576 and peg.2276 and peg.36) or (peg.1572 and peg.2276 and peg.2282 and peg.36) or (peg.1572 and peg.2172) or (peg.2172 and peg.2276) or (peg.2276 and peg.2282) or (peg.1572 and peg.1576)